Organism: Mus musculus
Category: Metabolite Pathway / Metabolic

Description:
A triglyceride (TG, triacylglycerol, TAG, or triacylglyceride) is an ester derived from glycerol and three fatty acids. Triglycerides are the main constituents of body fat in humans and other animals, as well as vegetable fat. They are also present in the blood to enable the bidirectional transference of adipose fat and blood glucose from the liver, and are a major component of human skin oils. (Wikipedia) De novo biosynthesis of triglycerides is also known as the phosphatidic acid pathway, and it is mainly associated with the liver and adipose tissue. All membrane-localized enzymes are coloured dark green in the image. First, dihydroxyacetone phosphate (or glycerone phosphate) from glycolysis is used by the cytosolic enzyme glycerol-3-phosphate dehydrogenase [NAD(+)] to synthesize sn-glycerol 3-phosphate. Second, the mitochondrial outer membrane enzyme glycerol-3-phosphate acyltransferase esterifies an acyl-group to the sn-1 position of sn-glycerol 3-phosphate to form 1-acyl-sn-glycerol 3-phosphate (lysophosphatidic acid or LPA). The next three steps are localized to the endoplasmic reticulum membrane. The enzyme 1-acyl-sn-glycerol-3-phosphate acyltransferase converts LPA into phosphatidic acid (1,2-diacyl-sn-glycerol 3-phosphate) by esterifying an acyl-group to the sn-2 position of the glycerol backbone. Next, magnesium-dependent phosphatidate phosphatase catalyzes the conversion of phosphatidic acid into diacylglycerol. Last, the enzyme diacylglycerol O-acyltransferase synthesizes triacylglycerol from diacylglycerol and a fatty acyl-CoA.

Reactions among these elements:
1. Dihydroxyacetone phosphate + NADH => Glycerol 3-phosphate + NAD; catalysed by Glycerol-3-phosphate dehydrogenase [NAD(+)], cytoplasmic (Gpd1)
2. Isotetracosanoyl-CoA + Glycerol 3-phosphate => Coenzyme A + LysoPA(i-24:0/0:0); catalysed by Glycerol-3-phosphate acyltransferase (Gpam)
3. LysoPA(i-24:0/0:0) + Isooctadecanoyl-CoA => Coenzyme A + PA(i-24:0/i-18:0); catalysed by 1-Acyl-sn-glycerol-3-phosphate acyltransferase (Agpat2)
4. PA(i-24:0/i-18:0) + Water => DG(i-24:0/i-18:0/0:0) + Phosphate; catalysed by Phosphatidate phosphatase (Lpin1)
5. DG(i-24:0/i-18:0/0:0) + Isotetradecanoyl-CoA => TG(i-24:0/i-18:0/i-14:0) + Coenzyme A; catalysed by Diacylglycerol O-acyltransferase

Proteins:
Glycerol-3-phosphate dehydrogenase [NAD(+)], cytoplasmic (Gpd1, P13707)

Metabolites:
Coenzyme A; DG(i-24:0/i-18:0/0:0); Dihydroxyacetone phosphate; Glycerol 3-phosphate; Hydrogen Ion; Isooctadecanoyl-CoA; Isotetracosanoyl-CoA; Isotetradecanoyl-CoA; LysoPA(i-24:0/0:0); NAD; NADH; PA(i-24:0/i-18:0); Phosphate; TG(i-24:0/i-18:0/i-14:0); Water

References:
PMID 3027100, PMID 3755721, PMID 3015943, PMID 1721057, PMID 16682971, PMID 16141072, PMID 9299423, PMID 14656967, PMID 15367102, PMID 11792863, PMID 11138012, PMID 9789033

Pathway: De Novo Triacylglycerol Biosynthesis TG(i-24:0/i-18:0/i-14:0) (SMP0149992)